A KEGG organism pathway
Organism: Bifidobacterium catenulatum DSM 16992 = JCM 1194 = LMG 11043 (Prokaryotes > Bacteria > Actinomycetota > Bifidobacterium)
Genes are placed on KEGG's reference pathway by orthology. The organism may not use every step.
Only part of this genome's gene assignments is listed here.

## Reaction sequence 1
Step 1: beta-D-Glucose 6-phosphate => D-Glucono-1,5-lactone 6-phosphate. beta-D-Glucose 6-phosphate + NADP+ <=> D-Glucono-1,5-lactone 6-phosphate + NADPH + H+ (R02736, EC 1.1.1.363, 1.1.1.49). Catalysed by glucose-6-phosphate 1-dehydrogenase: BBCT_0657. Alternatively: beta-D-Glucose 6-phosphate + NAD+ <=> D-Glucono-1,5-lactone 6-phosphate + NADH + H+ (R10907, EC 1.1.1.363). Catalysed by glucose-6-phosphate 1-dehydrogenase: BBCT_0657.
Step 2: D-Glucono-1,5-lactone 6-phosphate => 6-Phospho-D-gluconate. D-Glucono-1,5-lactone 6-phosphate + H2O <=> 6-Phospho-D-gluconate (R02035, EC 3.1.1.31). Catalysed by 6-phosphogluconolactonase: BBCT_0655.
Step 3: 6-Phospho-D-gluconate => D-Ribulose 5-phosphate. 6-Phospho-D-gluconate + NADP+ <=> D-Ribulose 5-phosphate + CO2 + NADPH + H+ (R01528, EC 1.1.1.44). Catalysed by 6-phosphogluconate dehydrogenase: BBCT_0175, BBCT_0646. Alternatively: 6-Phospho-D-gluconate + NAD+ <=> D-Ribulose 5-phosphate + CO2 + NADH + H+ (R10221, EC 1.1.1.343). Catalysed by 6-phosphogluconate dehydrogenase: BBCT_0175, BBCT_0646.
Step 4: D-Ribulose 5-phosphate <=> D-Xylulose 5-phosphate (R01529, EC 5.1.3.1). Catalysed by ribulose-phosphate 3-epimerase: BBCT_0981.
Step 5: From the product of step 3: D-Ribulose 5-phosphate <=> D-Ribose 5-phosphate. D-Ribose 5-phosphate <=> D-Ribulose 5-phosphate (R01056, EC 5.3.1.6). Catalysed by ribose 5-phosphate isomerase A: BBCT_0347.
Step 6: D-Ribose 5-phosphate + D-Xylulose 5-phosphate <=> Sedoheptulose 7-phosphate + D-Glyceraldehyde 3-phosphate. Sedoheptulose 7-phosphate + D-Glyceraldehyde 3-phosphate <=> D-Ribose 5-phosphate + D-Xylulose 5-phosphate (R01641, EC 2.2.1.1). Catalysed by transketolase: BBCT_0942.
Step 7: Sedoheptulose 7-phosphate + D-Glyceraldehyde 3-phosphate <=> D-Erythrose 4-phosphate + D-Fructose 6-phosphate (R08575, EC 2.2.1.2). Catalysed by transaldolase: BBCT_0941.
Step 8: D-Erythrose 4-phosphate + D-Xylulose 5-phosphate <=> D-Fructose 6-phosphate + D-Glyceraldehyde 3-phosphate. D-Fructose 6-phosphate + D-Glyceraldehyde 3-phosphate <=> D-Erythrose 4-phosphate + D-Xylulose 5-phosphate (R01067, EC 2.2.1.1). Catalysed by transketolase: BBCT_0942.
Step 9: D-Fructose 6-phosphate <=> alpha-D-Glucose 6-phosphate. alpha-D-Glucose 6-phosphate <=> D-Fructose 6-phosphate (R13199, EC 5.3.1.9). Catalysed by glucose-6-phosphate isomerase: BBCT_0215.
Step 10: alpha-D-Glucose 6-phosphate <=> beta-D-Glucose 6-phosphate (R02739, EC 5.3.1.9). Catalysed by glucose-6-phosphate isomerase: BBCT_0215.

## Reaction sequence 2
Step 1: Glycerone phosphate <=> D-Glyceraldehyde 3-phosphate. D-Glyceraldehyde 3-phosphate <=> Glycerone phosphate (R01015, EC 5.3.1.1). Catalysed by triosephosphate isomerase (TIM): BBCT_0936.
Step 2: D-Glyceraldehyde 3-phosphate <=> 3-Phospho-D-glyceroyl phosphate. D-Glyceraldehyde 3-phosphate + Orthophosphate + NAD+ <=> 3-Phospho-D-glyceroyl phosphate + NADH + H+ (R01061, EC 1.2.1.12). Catalysed by glyceraldehyde 3-phosphate dehydrogenase (phosphorylating): BBCT_1189.
Step 3: 3-Phospho-D-glyceroyl phosphate <=> 3-Phospho-D-glycerate. ATP + 3-Phospho-D-glycerate <=> ADP + 3-Phospho-D-glyceroyl phosphate (R01512, EC 2.7.2.3). Catalysed by phosphoglycerate kinase: BBCT_0935.
Step 4: 3-Phospho-D-glycerate <=> 2-Phospho-D-glycerate. 2-Phospho-D-glycerate <=> 3-Phospho-D-glycerate (R01518, EC 5.4.2.11). Catalysed by 2,3-bisphosphoglycerate-dependent phosphoglycerate mutase: BBCT_0367, BBCT_0896.
Step 5: 2-Phospho-D-glycerate <=> Phosphoenolpyruvate. 2-Phospho-D-glycerate <=> Phosphoenolpyruvate + H2O (R00658, EC 4.2.1.11). Catalysed by enolase 1/2/3: BBCT_0670.
Step 6: Phosphoenolpyruvate => Pyruvate. ATP + Pyruvate <=> ADP + Phosphoenolpyruvate (R00200, EC 2.7.1.40). Catalysed by pyruvate kinase: BBCT_0705.

## Reaction sequence 3
Step 1: 3-Phospho-D-glycerate => 3-Phosphonooxypyruvate. 3-Phospho-D-glycerate + NAD+ <=> 3-Phosphonooxypyruvate + NADH + H+ (R01513, EC 1.1.1.95). Catalysed by D-3-phosphoglycerate dehydrogenase / 2-oxoglutarate reductase: BBCT_1218.
Step 2: 3-Phosphonooxypyruvate => O-Phospho-L-serine. O-Phospho-L-serine + 2-Oxoglutarate <=> 3-Phosphonooxypyruvate + L-Glutamate (R04173, EC 2.6.1.52). Catalysed by phosphoserine aminotransferase: BBCT_0372.
Step 3: O-Phospho-L-serine => L-Serine. O-Phospho-L-serine + H2O <=> L-Serine + Orthophosphate (R00582, EC 3.1.3.3). Catalysed by phosphoserine phosphatase: BBCT_0547.

## Reaction sequence 4
Step 1: Oxaloacetate + Acetyl-CoA <=> Citrate. Citrate + CoA <=> Acetyl-CoA + H2O + Oxaloacetate (R00351, EC 2.3.3.1). Catalysed by citrate synthase: BBCT_0441.
Step 2: Citrate => Isocitrate. Citrate <=> cis-Aconitate + H2O (R01325, EC 4.2.1.3). Catalysed by aconitate hydratase: BBCT_1161. Then: Isocitrate <=> cis-Aconitate + H2O (R01900, EC 4.2.1.3). Catalysed by aconitate hydratase: BBCT_1161. Alternatively: Citrate <=> Isocitrate (R01324, EC 4.2.1.3). Catalysed by aconitate hydratase: BBCT_1161.
Step 3: Isocitrate => 2-Oxoglutarate. Isocitrate + NADP+ <=> Oxalosuccinate + NADPH + H+ (R01899, EC 1.1.1.42). Catalysed by isocitrate dehydrogenase: BBCT_0884. Then: Oxalosuccinate <=> 2-Oxoglutarate + CO2 (R00268, EC 1.1.1.42). Catalysed by isocitrate dehydrogenase: BBCT_0884. Alternatively: Isocitrate + NADP+ <=> 2-Oxoglutarate + CO2 + NADPH + H+ (R00267, EC 1.1.1.42). Catalysed by isocitrate dehydrogenase: BBCT_0884.

## Reaction sequence 5
Step 1: Acetyl-CoA <=> Acetyl phosphate. Acetyl-CoA + Orthophosphate <=> CoA + Acetyl phosphate (R00230, EC 2.3.1.8). Catalysed by phosphate acetyltransferase: BBCT_0733.
Step 2: Acetyl phosphate <=> Acetate. ATP + Acetate <=> ADP + Acetyl phosphate (R00315, EC 2.7.2.1). Catalysed by acetate kinase: BBCT_0734.

## Reaction sequence 6 (genes listed for only part of it)
Step 1: CO2 + D-Ribulose 1,5-bisphosphate => 3-Phospho-D-glycerate. Reaction R00024.
Step 2: 3-Phospho-D-glycerate <=> 3-Phospho-D-glyceroyl phosphate. Reaction R01512 (BBCT_0935), as in step 3 of reaction sequence 2.
Step 3: 3-Phospho-D-glyceroyl phosphate <=> D-Glyceraldehyde 3-phosphate. Reaction R01061 (BBCT_1189), as in step 2 of reaction sequence 2.
Step 4: D-Glyceraldehyde 3-phosphate <=> Glycerone phosphate. Reaction R01015 (BBCT_0936), as in step 1 of reaction sequence 2.
Step 5: D-Glyceraldehyde 3-phosphate + Glycerone phosphate <=> D-Fructose 1,6-bisphosphate. D-Fructose 1,6-bisphosphate <=> Glycerone phosphate + D-Glyceraldehyde 3-phosphate (R01068, EC 4.1.2.13). Catalysed by fructose-bisphosphate aldolase, class II: BBCT_0052.
Step 6: D-Fructose 1,6-bisphosphate => D-Fructose 6-phosphate. Reaction R00762.
Step 7: D-Fructose 6-phosphate + D-Glyceraldehyde 3-phosphate <=> D-Erythrose 4-phosphate + D-Xylulose 5-phosphate. Reaction R01067 (BBCT_0942), as in step 8 of reaction sequence 1.
Step 8: D-Erythrose 4-phosphate + Glycerone phosphate => Sedoheptulose 1,7-bisphosphate. Sedoheptulose 1,7-bisphosphate <=> Glycerone phosphate + D-Erythrose 4-phosphate (R01829, EC 4.1.2.13). Catalysed by fructose-bisphosphate aldolase, class II: BBCT_0052.
Step 9: From the product of step 7: D-Erythrose 4-phosphate + D-Fructose 6-phosphate <=> Sedoheptulose 7-phosphate + D-Glyceraldehyde 3-phosphate. Reaction R08575 (BBCT_0941), as in step 7 of reaction sequence 1.
Step 10: From the product of step 8: Sedoheptulose 1,7-bisphosphate => Sedoheptulose 7-phosphate. Reaction R01845.
Step 11: Sedoheptulose 7-phosphate + D-Glyceraldehyde 3-phosphate <=> D-Ribose 5-phosphate + D-Xylulose 5-phosphate. Reaction R01641 (BBCT_0942), as in step 6 of reaction sequence 1.
Step 12: D-Ribose 5-phosphate <=> D-Ribulose 5-phosphate. Reaction R01056 (BBCT_0347), as in step 5 of reaction sequence 1.
Step 13: From the product of step 11: D-Xylulose 5-phosphate <=> D-Ribulose 5-phosphate. Reaction R01529 (BBCT_0981), as in step 4 of reaction sequence 1.
Step 14: D-Ribulose 5-phosphate => D-Ribulose 1,5-bisphosphate. Reaction R01523.

## Further reactions
Acetyl-CoA => Malonyl-CoA. ATP + Acetyl-CoA + HCO3- <=> ADP + Orthophosphate + Malonyl-CoA (R00742, EC 6.4.1.2). Catalysed by acetyl-CoA/propionyl-CoA/long-chain acyl-CoA carboxylase, biotin carboxylase, biotin carboxyl carrier protein: BBCT_0237.
Propanoyl-CoA => (S)-Methylmalonyl-CoA. ATP + Propanoyl-CoA + HCO3- <=> ADP + Orthophosphate + (S)-Methylmalonyl-CoA (R01859, EC 6.4.1.3). Catalysed by propionyl-CoA carboxylase beta subunit: BBCT_0238; acetyl-CoA/propionyl-CoA/long-chain acyl-CoA carboxylase, biotin carboxylase, biotin carboxyl carrier protein: BBCT_0237.
Succinate <=> Fumarate. Quinone + Succinate <=> Hydroquinone + Fumarate (R02164, EC 1.3.5.1). Catalysed by succinate dehydrogenase flavoprotein subunit: BBCT_0597; succinate dehydrogenase iron-sulfur subunit: BBCT_0596.
Phosphoenolpyruvate => Oxaloacetate. Orthophosphate + Oxaloacetate <=> H2O + Phosphoenolpyruvate + CO2 (R00345, EC 4.1.1.31). Catalysed by phosphoenolpyruvate carboxylase: BBCT_0015.
Succinate <=> Succinyl-CoA. ATP + Succinate + CoA <=> ADP + Orthophosphate + Succinyl-CoA (R00405, EC 6.2.1.5). Catalysed by succinyl-CoA synthetase alpha subunit: BBCT_0965; succinyl-CoA synthetase beta subunit: BBCT_0966.
alpha-D-Glucose => alpha-D-Glucose 6-phosphate. Polyphosphate + alpha-D-Glucose <=> Polyphosphate + alpha-D-Glucose 6-phosphate (R02189, EC 2.7.1.63). Catalysed by polyphosphate glucokinase: BBCT_1068.
Glycine => L-Serine. 5,10-Methylenetetrahydrofolate + Glycine + H2O <=> Tetrahydrofolate + L-Serine (R00945, EC 2.1.2.1). Catalysed by glycine hydroxymethyltransferase: BBCT_1002.
Glycine => Ammonia. Glycine + Tetrahydrofolate + NAD+ <=> 5,10-Methylenetetrahydrofolate + Ammonia + CO2 + NADH + H+ (R01221, EC 1.4.1.27). Catalysed by dihydrolipoyl dehydrogenase: BBCT_1055; glycine cleavage system H protein: BBCT_1373.
Formate + Tetrahydrofolate => 10-Formyltetrahydrofolate. Tetrahydrofolate + Formate + ATP <=> ADP + Orthophosphate + 10-Formyltetrahydrofolate (R00943, EC 6.3.4.3). Catalysed by formate--tetrahydrofolate ligase: BBCT_0152.
10-Formyltetrahydrofolate => 5,10-Methenyltetrahydrofolate. 5,10-Methenyltetrahydrofolate + H2O <=> 10-Formyltetrahydrofolate + H+ (R01655, EC 3.5.4.9). Catalysed by methylenetetrahydrofolate dehydrogenase (NADP+) / methenyltetrahydrofolate cyclohydrolase: BBCT_0700.
5,10-Methenyltetrahydrofolate => 5,10-Methylenetetrahydrofolate. 5,10-Methylenetetrahydrofolate + NADP+ <=> 5,10-Methenyltetrahydrofolate + NADPH (R01220, EC 1.5.1.5). Catalysed by methylenetetrahydrofolate dehydrogenase (NADP+) / methenyltetrahydrofolate cyclohydrolase: BBCT_0700.
5,10-Methylenetetrahydrofolate => 5-Methyltetrahydrofolate. 5-Methyltetrahydrofolate + NAD+ <=> 5,10-Methylenetetrahydrofolate + NADH + H+ (R07168, EC 1.5.1.54). Catalysed by methylenetetrahydrofolate reductase (NADH): BBCT_0860.
Dihydrolipoylprotein => Lipoylprotein. Dihydrolipoylprotein + NAD+ <=> Lipoylprotein + NADH + H+ (R03815, EC 1.8.1.4). Catalysed by dihydrolipoyl dehydrogenase: BBCT_1055.
D-Ribose 5-phosphate <=> 5-Phospho-alpha-D-ribose 1-diphosphate. ATP + D-Ribose 5-phosphate <=> AMP + 5-Phospho-alpha-D-ribose 1-diphosphate (R01049, EC 2.7.6.1). Catalysed by ribose-phosphate pyrophosphokinase: BBCT_0998, BBCT_1535.
(Z)-But-2-ene-1,2,3-tricarboxylate <=> (2S,3R)-3-Hydroxybutane-1,2,3-tricarboxylate. (2S,3R)-3-Hydroxybutane-1,2,3-tricarboxylate <=> (Z)-But-2-ene-1,2,3-tricarboxylate + H2O (R04425, EC 4.2.1.99). Catalysed by aconitate hydratase A / 2-methylisocitrate dehydratase: BBCT_1161.
Pyruvate => Acetyl-CoA. Pyruvate + CoA + NAD+ <=> Acetyl-CoA + CO2 + NADH + H+ (R00209, EC 1.2.1.104). Catalysed by dihydrolipoyl dehydrogenase: BBCT_1055.
2-Oxoglutarate => Succinyl-CoA. 2-Oxoglutarate + CoA + NAD+ <=> Succinyl-CoA + CO2 + NADH + H+ (R08549, EC 1.2.1.105). Catalysed by dihydrolipoyl dehydrogenase: BBCT_1055.
alpha-D-Glucose 6-phosphate <=> beta-D-Fructose 6-phosphate (R02740, EC 5.3.1.9). Catalysed by glucose-6-phosphate isomerase: BBCT_0215.
L-Serine => Ammonia + Pyruvate. L-Serine <=> Pyruvate + Ammonia (R00220, EC 4.3.1.17, 4.3.1.19). Catalysed by L-serine dehydratase: BBCT_0675; threonine dehydratase: BBCT_1637.
D-Gluconic acid => 6-Phospho-D-gluconate. ATP + D-Gluconic acid <=> ADP + 6-Phospho-D-gluconate (R01737, EC 2.7.1.12). Catalysed by gluconokinase: BBCT_0178.

Name of this pathway: Carbon metabolism - Bifidobacterium catenulatum DSM 16992 = JCM 1194 = LMG 11043
KEGG pathway bcat01200
Class: Pathway map

## Modules complete in this genome
Serine biosynthesis, glycerate-3P => serine (M00020)
Citrate cycle, first carbon oxidation, oxaloacetate => 2-oxoglutarate (M00010)
Glycolysis, core module involving three-carbon compounds (M00002)
Pentose phosphate pathway (Pentose phosphate cycle) (M00004)
PRPP biosynthesis, ribose-5P => PRPP (M00005)
Pentose phosphate pathway, oxidative phase, glucose-6P => ribulose-5P (M00006)
Pentose phosphate pathway, non-oxidative phase, fructose-6P => ribose-5P (M00007)
Phosphate acetyltransferase-acetate kinase pathway, acetyl-CoA => acetate (M00579)
